Cardiolipin Biosynthesis CL(18:0/20:5(5Z,8Z,11Z,14Z,17Z)/22:5(4Z,7Z,10Z,13Z,16Z)/16:1(9Z)) (SMP0651155)

Organism: Rattus norvegicus
Category: Metabolite Pathway / Metabolic

Summary
Cardiolipin (CL) is an important component of the inner mitochondrial membrane where it constitutes about 20% of the total lipid composition. It is essential for the optimal function of numerous enzymes that are involved in mitochondrial energy metabolism (Wikipedia). Cardiolipin biosynthesis occurs mainly in the mitochondria, but there also exists an alternative synthesis route for CDP-diacylglycerol that takes place in the endoplasmic reticulum. This second route may supplement this pathway. All membrane-localized enzymes are coloured dark green in the image. First, dihydroxyacetone phosphate (or glycerone phosphate) from glycolysis is used by the cytosolic enzyme glycerol-3-phosphate dehydrogenase [NAD(+)] to synthesize sn-glycerol 3-phosphate. Second, the mitochondrial outer membrane enzyme glycerol-3-phosphate acyltransferase esterifies an acyl-group to the sn-1 position of sn-glycerol 3-phosphate to form 1-acyl-sn-glycerol 3-phosphate (lysophosphatidic acid or LPA). Third, the enzyme 1-acyl-sn-glycerol-3-phosphate acyltransferase converts LPA into phosphatidic acid (PA or 1,2-diacyl-sn-glycerol 3-phosphate) by esterifying an acyl-group to the sn-2 position of the glycerol backbone. PA is then transferred to the inner mitochondrial membrane to continue cardiolipin synthesis. Fourth, magnesium-dependent phosphatidate cytidylyltransferase catalyzes the conversion of PA into CDP-diacylglycerol. Fifth, CDP-diacylglycerol--glycerol-3-phosphate 3-phosphatidyltransferase synthesizes phosphatidylglycerophosphate (PGP). Sixth, phosphatidylglycerophosphatase and protein-tyrosine phosphatase dephosphorylates PGP to form phosphatidylglycerol (PG). Last, cardiolipin synthase catalyzes the synthesis of cardiolipin by transferring a phosphatidyl group from a second CDP-diacylglycerol to PG. It requires a divalent metal cation cofactor.

References
PMID 15057822, PMID 22673903, PMID 15489334, PMID 15632090